One subsystem of iAN1128_hydrogen (SBGlab/PROMICON), a genome-scale metabolic model of an organism or community that the file does not name: 24 reactions and 36 genes.
The model file names no subsystems; reactions are grouped by the subsystem or pathway that their identifiers have in BiGG, VMH, KEGG or MetaCyc, so a group may be only a fragment of its pathway.

reaction | equation | compartment | EC | gene rule | PMID
benzoate:CoA ligase (AMP-forming) | ATP + CoA + Benzoate => Diphosphate + AMP + Benzoyl-CoA | cytosol | - | RPA0651 or RPA0661 or RPA0669 | -
cyclohexa-1,5-diene-1-carbonyl-CoA:ferredoxin oxidoreductase (aromatizing, ATP-forming) | 2 ATP + Reduced ferredoxin + Benzoyl-CoA + 2 H2O + H => 2 ADP + Oxidized ferredoxin + Cyclohexa-1,5-dienecarbonyl-CoA + 2 Orthophosphate | cytosol | - | RPA0657 and RPA0658 and RPA0659 and RPA0660 | -
benzoyl-CoA:acceptor oxidoreductase | Reduced ferredoxin + 4-Hydroxybenzoyl-CoA <=> Oxidized ferredoxin + Benzoyl-CoA + H2O + 2 H | cytosol | - | RPA0670 and RPA0671 and RPA0672 | -
cyclohex-1-ene-1-carbonyl-CoA:electron transfer flavoprotein oxidoreductase | Cyclohexa-1,5-dienecarbonyl-CoA + 2 H => Cyclohex-1-ene-1-carboxyl-CoA | cytosol | - | RPA0652 | -
rxn03879 | Cyclohex-1-ene-1-carboxyl-CoA + H2O => 2-Hydroxycyclohexane-1-carboxyl-CoA | cytosol | - | RPA0650 | -
rxn03864 | NAD + 2-Hydroxycyclohexane-1-carboxyl-CoA => NADH + 2-Oxocyclohexane-1-carbonyl-CoA + H | cytosol | - | RPA0654 | -
rxn03871 | 2-Oxocyclohexane-1-carbonyl-CoA + H2O => Pimeloyl-CoA + H | cytosol | - | RPA0653 | -
pimeloyl-CoA:NAD+ oxidoreductase | NAD + Pimeloyl-CoA => NADH + 6-Carboxyhex-2-enoyl-CoA + H | cytosol | - | RPA3713 and RPA3714 | -
dicarboxylate enoyl-coa hydratase (c7:0) | 6-Carboxyhex-2-enoyl-CoA + H2O => 3-Hydroxypimelyl-CoA | cytosol | - | RPA0818 or RPA3717 | -
3-hydroxypimeloyl-CoA:NAD+ oxidoreductase | NAD + 3-Hydroxypimelyl-CoA => NADH + 3-Ketopimelyl-CoA + H | cytosol | - | RPA0818 or RPA3717 | -
dicarboxylate 3oxoacyl-coa thiolase (c7:0) | CoA + 3-Ketopimelyl-CoA => Acetyl-CoA + Glutaryl-CoA | cytosol | - | RPA0531 or RPA3715 | -
glutaryl-CoA:(acceptor) 2,3-oxidoreductase (non-decarboxylating) | FAD + Glutaryl-CoA => FADH2 + Glutaconyl-1-CoA | cytosol | - | RPA1614 or RPA2305 | -
4-Hydroxybenzoate:CoA ligase (AMP-forming) | 4-Hydroxybenzoate + ATP + CoA + 4 H => Diphosphate + AMP + 4-Hydroxybenzoyl-CoA | cytosol | - | RPA0669 and RPA4234 and RPA0673 | -
4-Carboxymuconolactone carboxy-lyase | 2-Carboxy-2,5-dihydro-5-oxofuran-2-acetate + H => 2-Oxo-2,3-dihydrofuran-5-acetate + CO2 | cytosol | - | RPA4740 | -
4-hydroxybenzoate,NADPH:oxygen oxidoreductase (3-hydroxylating) | 4-Hydroxybenzoate + NADPH + H + Oxygen <=> NADP + 3,4-Dihydroxybenzoate + H2O | cytosol | - | RPA1781 | -
protocatechuate:oxygen 4,5-oxidoreductase (decyclizing) | 3,4-Dihydroxybenzoate + Oxygen => 4-Carboxy-2-hydroxymuconate semialdehyde + H | cytosol | - | (RPA1006 and RPA1007) or (RPA4701 and RPA4703) | -
2-Hydroxy-2-hydropyrone-4,6-dicarboxylate lyase (decyclizing) | 4-Carboxy-2-hydroxymuconate semialdehyde <=> 2-Hydroxy-2-hydropyrone-4,6-dicarboxylate | cytosol | - | - | -
2-hydroxy-2-hydropyrone-4,6-dicarboxylate:NAD+ 6-oxidoreductase | NAD + 2-Hydroxy-2-hydropyrone-4,6-dicarboxylate => NADH + 2-Pyrone-4,6-dicarboxylate + H | cytosol | - | RPA4703 | -
2-pyrone-4,6-dicarboxylate lactonohydrolase | 2-Pyrone-4,6-dicarboxylate + H2O => 4-Carboxy-2-hydroxyhexa-2,4-dienedioate + H | cytosol | - | RPA4700 | -
4-oxalomesaconate keto---enol-isomerase | 4-Carboxy-2-hydroxyhexa-2,4-dienedioate <=> 2-Hydroxy-4-carboxyhexa-2,4-dienedioate | cytosol | - | RPA4696 | -
2-hydroxy-4-oxobutane-1,2,4-tricarboxylate 2,3-hydro-lyase | 2-Hydroxy-4-carboxyhexa-2,4-dienedioate + H2O => 4-Carboxy-4-hydroxy-2-oxoadipate | cytosol | - | RPA4697 | -
4-carboxy-4-hydroxy-2-oxoadipate oxaloacetate-lyase (pyruvate-forming) | 4-Carboxy-4-hydroxy-2-oxoadipate => Oxaloacetate + Pyruvate | cytosol | - | RPA4698 | -
Catecholoxygen 1,2-oxidoreductase(decyclizing) | Catechol + Oxygen => cis,cis-2,4-Hexadienedioic acid + 2 H | cytosol | - | RPA2149 | -
2,5-Dihydro-5-oxofuran-2-acetate lyase (decyclizing) | 2-Hydroxymuconatesemialdehyde <=> cis,cis-2,4-Hexadienedioic acid + H | cytosol | - | RPA3964 | -

Genes: RPA0651, RPA0661, RPA0669, RPA0657, RPA0658, RPA0659, RPA0660, RPA0654, RPA0653, RPA0650, RPA0531, RPA3715, RPA4696, RPA4698, RPA4234, RPA0673, RPA0670, RPA0671, RPA0672, RPA1614, RPA2305, RPA1006, RPA1007, RPA4701, RPA4703, RPA4700, RPA4697, RPA0652, RPA4740, RPA1781, RPA3713, RPA3714, RPA2149, RPA3964, RPA0818, RPA3717

Subsystem: Benzoate degradation